One subsystem of AGORA2 Staphylococcus aureus subsp aureus 21172, a genome-scale metabolic model of Staphylococcus aureus subsp aureus 21172, version 2.01: 5 reactions and 7 genes.

- Acetoacetate + ATP + CoA => Acetoacetyl-CoA + AMP + Diphosphate in the cytosol. Acetoacetyl Coenzyme A:Acetate Coa-Transferase (EC 6.2.1.16), encoded by unknown gene and (SA21172_RS10910 or SA21172_RS14120 or SA21172_RS10650). Rhea 16120; KEGG R01357; MetaNetX MNXR95136.
- 2-Oxobutanoate + CoA => Formate + Propanoyl-CoA in the cytosol. 2-Oxobutanoate formate lyase (EC 2.3.1.54), encoded by SA21172_RS10690. MetaNetX MNXR3938.
- phosphate + Propanoyl-CoA => CoA + Propanoyl phosphate in the cytosol. Phosphate acetyltransferase (EC 2.3.1.8), encoded by SA21172_RS14055. MetaNetX MNXR4501.
- ADP + Propanoyl phosphate <=> ATP + Propionate in the cytosol. Propionate kinase (EC 2.7.2.1), encoded by SA21172_RS08060. MetaNetX MNXR4375.
- ATP + CoA + Propionate => ADP + phosphate + Propanoyl-CoA in the cytosol. Acetate Coenzyme A Ligase (ADP-Forming) (EC 6.2.1.13), encoded by SA21172_RS08175 and unknown gene. MetaNetX MNXR95221.

Genes: SA21172_RS10910, SA21172_RS14120, SA21172_RS10650, SA21172_RS08175, SA21172_RS10690, SA21172_RS08060, SA21172_RS14055

Subsystem: Propanoate metabolism